Cardiolipin Biosynthesis CL(18:0/18:1(9Z)/20:5(5Z,8Z,11Z,14Z,17Z)/14:0) (SMP0289964)

Organism: Mus musculus
Category: Metabolite Pathway / Metabolic

Description:
Cardiolipin (CL) is an important component of the inner mitochondrial membrane where it constitutes about 20% of the total lipid composition. It is essential for the optimal function of numerous enzymes that are involved in mitochondrial energy metabolism (Wikipedia). Cardiolipin biosynthesis occurs mainly in the mitochondria, but there also exists an alternative synthesis route for CDP-diacylglycerol that takes place in the endoplasmic reticulum. This second route may supplement this pathway. All membrane-localized enzymes are coloured dark green in the image. First, dihydroxyacetone phosphate (or glycerone phosphate) from glycolysis is used by the cytosolic enzyme glycerol-3-phosphate dehydrogenase [NAD(+)] to synthesize sn-glycerol 3-phosphate. Second, the mitochondrial outer membrane enzyme glycerol-3-phosphate acyltransferase esterifies an acyl-group to the sn-1 position of sn-glycerol 3-phosphate to form 1-acyl-sn-glycerol 3-phosphate (lysophosphatidic acid or LPA). Third, the enzyme 1-acyl-sn-glycerol-3-phosphate acyltransferase converts LPA into phosphatidic acid (PA or 1,2-diacyl-sn-glycerol 3-phosphate) by esterifying an acyl-group to the sn-2 position of the glycerol backbone. PA is then transferred to the inner mitochondrial membrane to continue cardiolipin synthesis. Fourth, magnesium-dependent phosphatidate cytidylyltransferase catalyzes the conversion of PA into CDP-diacylglycerol. Fifth, CDP-diacylglycerol--glycerol-3-phosphate 3-phosphatidyltransferase synthesizes phosphatidylglycerophosphate (PGP). Sixth, phosphatidylglycerophosphatase and protein-tyrosine phosphatase dephosphorylates PGP to form phosphatidylglycerol (PG). Last, cardiolipin synthase catalyzes the synthesis of cardiolipin by transferring a phosphatidyl group from a second CDP-diacylglycerol to PG. It requires a divalent metal cation cofactor.

Reactions among these elements:
1. Dihydroxyacetone phosphate + NADH => Glycerol 3-phosphate + NAD; enzyme: Glycerol-3-phosphate dehydrogenase [NAD(+)], cytoplasmic (Gpd1)
2. LysoPA(18:0/0:0) + Oleoyl-CoA => PA(18:0/18:1(9Z)) + Coenzyme A; enzyme: 1-Acyl-sn-glycerol-3-phosphate acyltransferase epsilon (Agpat5)
3. Cytidine triphosphate + PA(18:0/18:1(9Z)) => Pyrophosphate + CDP-DG(18:0/18:1(9Z)); enzyme: Phosphatidate cytidylyltransferase 2 (Cds2)
4. CDP-DG(18:0/18:1(9Z)) + Glycerol 3-phosphate => PGP(18:0/18:1(9Z)) + Cytidine monophosphate; enzyme: CDP-diacylglycerol--glycerol-3-phosphate 3-phosphatidyltransferase, mitochondrial (Pgs1)

Proteins:
Glycerol-3-phosphate dehydrogenase [NAD(+)], cytoplasmic (Gpd1, P13707); Glycerol-3-phosphate dehydrogenase [NAD(+)], cytoplasmic (Gpd1, Q5DTS5); 1-Acyl-sn-glycerol-3-phosphate acyltransferase epsilon (Agpat5, Q9D1E8); 1-acyl-sn-glycerol-3-phosphate acyltransferase epsilon (Agpat5, Q8CGN6); Phosphatidate cytidylyltransferase 2 (Cds2, Q99L43); Phosphatidate cytidylyltransferase 2 (Cds2, Q6NSU1); CDP-diacylglycerol--glycerol-3-phosphate 3-phosphatidyltransferase, mitochondrial (Pgs1, Q8BHF7); CDP-diacylglycerol--glycerol-3-phosphate 3-phosphatidyltransferase, mitochondrial (Pgs1, Q8R4R7); Phosphatidylglycerophosphatase and protein-tyrosine phosphatase 1 (Ptpmt1, Q66GT5); Phosphatidylglycerophosphatase and protein-tyrosine phosphatase 1 (Ptpmt1, Q9D622); Glycerol-3-phosphate acyltransferase; Cardiolipin synthase

Genes in the diagram:
Gpam, Crls1

Metabolites:
CDP-DG(18:0/18:1(9Z)); Coenzyme A; Cytidine monophosphate; Cytidine triphosphate; Dihydroxyacetone phosphate; Glycerol 3-phosphate; Heptadecanoyl-CoA; Hydrogen Ion; LysoPA(18:0/0:0); NAD; NADH; Oleoyl-CoA; PA(18:0/18:1(9Z)); PG(16:0/16:0); PGP(18:0/18:1(9Z)); Phosphate; Pyrophosphate; Water

References:
PMID 3027100, PMID 3755721, PMID 3015943, PMID 1721057, PMID 16682971, PMID 16141072